AGORA2 Escherichia coli EPEC C342 62: Others
Organism: Escherichia coli EPEC C342 62
4 reactions and 6 genes.

reaction | equation | compartment | EC | gene rule | PMID
Carnityl-CoA dehydratse | L-Carnitinyl-CoA <=> crotonobetainyl-CoA + H2O | cytosol | 4.2.1.149 | WP_000004404.1 or BE74_RS22480 | -
Protein arginine iminohydrolase | L-Arginyl-Protein + H2O + H+ <=> Ammonium + Protein L-citrulline | cytosol | - | BE74_RS20305 | -
NADPH protein-disulfide oxidoreductase | NADP+ + Protein dithiol <=> H+ + NADPH + Protein disulfide | cytosol | - | BE74_RS00170 | -
triphosphoribosyl-dephospho-CoA synthase | ATP + Dephospho-CoA + H+ <=> Adenine + 2-(5-triphosphoribosyl)-3-dephospho-CoA | cytosol | - | WP_001295473.1 or BE74_RS09965 | -

Genes: WP_000004404.1, BE74_RS22480, BE74_RS20305, BE74_RS00170, WP_001295473.1, BE74_RS09965